filtered-Reactions.tbl (DriesClose/Validation-PaRMMoSaHN): fatty acid biosynthesis initiation (type I)
Organism: an organism or community that the file does not name
35 reactions and 9 genes.

1. Acetyl-CoA:carbon-dioxide ligase (ADP-forming) (rxn00533_c0), EC 6.4.1.2
   ATP + H2CO3 + Acetyl-CoA => Phosphate + H+ + ADP + Malonyl-CoA  (cytosol)
   Genes: KDHFCO_09220 and KDHFCO_09225

2. Malonyl-CoA:[acyl-carrier-protein] S-malonyltransferase (rxn05465_c0), EC 2.3.1.39
   Malonyl-CoA + ACP => CoA + Malonyl-acyl-carrierprotein-  (cytosol)
   Genes: KDHFCO_09255 or KDHFCO_09475

3. Octanoyl-[acyl-carrier protein]:malonyl-[acyl-carrier-protein] C-acyltransferase (decarboxylating) (rxn05343_c0), EC 2.3.1.180
   H+ + Octanoyl-ACP + Malonyl-acyl-carrierprotein- => CO2 + 3-oxodecanoyl-acp + ACP  (cytosol)
   Genes: KDHFCO_09245 or KDHFCO_09265 or KDHFCO_09475

4. (3R)-3-Hydroxydecanoyl-[acyl-carrier-protein]:NADP+ oxidoreductase (rxn05338_c0), EC 2.3.1.86
   H+ + NADPH + 3-oxodecanoyl-acp => NADP + (R)-3-Hydroxydecanoyl-[acyl-carrier protein]  (cytosol)
   Genes: KDHFCO_09475

5. (3R)-3-Hydroxybutanoyl-[acyl-carrier-protein] hydro-lyase (rxn05333_c0), EC 4.2.1.59, 4.2.1.58, 4.2.1.60, 4.2.1.61
   (R)-3-Hydroxydecanoyl-[acyl-carrier protein] <=> H2O + (2E)-Decenoyl-[acp]  (cytosol)
   Genes: KDHFCO_02870 or KDHFCO_09235 or KDHFCO_09475

6. Decanoyl-[acyl-carrier protein]:malonyl-CoA C-acyltransferase(decarboxylating, oxoacyl- and enoyl-reducing) (rxn05327_c0), EC 1.3.1.9
   H+ + NADH + (2E)-Decenoyl-[acp] => NAD + Decanoyl-ACP  (cytosol)
   Genes: KDHFCO_02875 or KDHFCO_09475

7. Decanoyl-[acyl-carrier protein]:malonyl-[acyl-carrier-protein] C-acyltransferase (decarboxylating) (rxn05348_c0), EC 2.3.1.180
   H+ + Decanoyl-ACP + Malonyl-acyl-carrierprotein- => CO2 + 3-oxododecanoyl-acp + ACP  (cytosol)
   Genes: KDHFCO_09245 or KDHFCO_09265 or KDHFCO_09475

8. (3R)-3-Hydroxydodecanoyl-[acyl-carrier-protein]:NADP+ oxidoreductase (rxn05340_c0), EC 2.3.1.86
   NADP + D-3-Hydroxydodecanoyl-[acp] <=> H+ + NADPH + 3-oxododecanoyl-acp  (cytosol)
   Genes: KDHFCO_09475

9. acetyl-CoA:[acyl-carrier-protein] S-acetyltransferase (rxn05349_c0), EC 2.3.1.180
   Acetyl-CoA + ACP <=> CoA + Acetyl-ACP  (cytosol)
   Genes: KDHFCO_09265 or KDHFCO_09475

10. Acyl-[acyl-carrier-protein]:malonyl-[acyl-carrier-protein] C-acyltransferase (decarboxylating) (rxn05347_c0), EC 2.3.1.180
   H+ + Malonyl-acyl-carrierprotein- + Acetyl-ACP => CO2 + Acetoacetyl-ACP + ACP  (cytosol)
   Genes: KDHFCO_09245 or KDHFCO_09265 or KDHFCO_09475

11. (3R)-3-Hydroxybutanoyl-[acyl-carrier protein]:NADP+ oxidoreductase (rxn05339_c0), EC 2.3.1.86
   NADP + (R)-3-Hydroxybutanoyl-[acyl-carrier protein] <=> H+ + NADPH + Acetoacetyl-ACP  (cytosol)
   Genes: KDHFCO_09475

12. Decanoyl-[acyl-carrier protein]:malonyl-CoA C-acyltransferase(decarboxylating, oxoacyl- and enoyl-reducing and thioester-hydrolysing) (rxn05356_c0), EC 1.3.1.39, 1.3.1.10
   H+ + NADPH + (2E)-Decenoyl-[acp] => NADP + Decanoyl-ACP  (cytosol)
   Genes: KDHFCO_02875 or KDHFCO_09475

13. Tetradecanoyl-[acyl-carrier protein]:malonyl-[acyl-carrier-protein] C-acyltransferase (decarboxylating) (rxn05344_c0), EC 2.3.1.180
   H+ + Myristoyl-ACP + Malonyl-acyl-carrierprotein- => CO2 + 3-oxohexadecanoyl-acp + ACP  (cytosol)
   Genes: KDHFCO_09245 or KDHFCO_09265 or KDHFCO_09475

14. (3R)-3-Hydroxypalmitoyl-[acyl-carrier-protein]:NADP+ oxidoreductase (rxn05336_c0), EC 2.3.1.86
   NADP + R-3-hydroxypalmitoyl-acyl-carrierprotein- <=> H+ + NADPH + 3-oxohexadecanoyl-acp  (cytosol)
   Genes: KDHFCO_09475

15. dodecanoyl-[acyl-carrier-protein]:malonyl-[acyl-carrier-protein] C-acyltransferase (decarboxylating) (rxn05345_c0), EC 2.3.1.180
   H+ + Dodecanoyl-ACP + Malonyl-acyl-carrierprotein- => CO2 + 3-oxotetradecanoyl-acp + ACP  (cytosol)
   Genes: KDHFCO_09245 or KDHFCO_09265 or KDHFCO_09475

16. (3R)-3-Hydroxytetradecanoyl-[acyl-carrier-protein]:NADP+ oxidoreductase (rxn05342_c0), EC 2.3.1.86
   NADP + HMA <=> H+ + NADPH + 3-oxotetradecanoyl-acp  (cytosol)
   Genes: KDHFCO_09475

17. butyryl-[acyl-carrier protein]:malonyl-[acyl-carrier-protein] C-acyltransferase (decarboxylating) (rxn05346_c0), EC 2.3.1.180
   H+ + Butyryl-ACP + Malonyl-acyl-carrierprotein- => CO2 + 3-Oxohexanoyl-[acp] + ACP  (cytosol)
   Genes: KDHFCO_09245 or KDHFCO_09265 or KDHFCO_09475

18. (3R)-3-Hydroxyhexanoyl-[acyl-carrier-protein]:NADP+ oxidoreductase (rxn05337_c0), EC 2.3.1.86
   NADP + D-3-Hydroxyhexanoyl-[acp] <=> H+ + NADPH + 3-Oxohexanoyl-[acp]  (cytosol)
   Genes: KDHFCO_09475

19. hexanoyl-[acyl-carrier protein]:malonyl-[acyl-carrier-protein] C-acyltransferase (decarboxylating) (rxn05350_c0), EC 2.3.1.180
   H+ + Hexanoyl-ACP + Malonyl-acyl-carrierprotein- => CO2 + 3-oxooctanoyl-acp + ACP  (cytosol)
   Genes: KDHFCO_09245 or KDHFCO_09265 or KDHFCO_09475

20. (3R)-3-Hydroxyoctanoyl-[acyl-carrier-protein]:NADP+ oxidoreductase (rxn05341_c0), EC 2.3.1.86
   NADP + (R)-3-Hydroxyoctanoyl-[acyl-carrier protein] <=> H+ + NADPH + 3-oxooctanoyl-acp  (cytosol)
   Genes: KDHFCO_09475

21. Butyryl-[acyl-carrier protein]:malonyl-CoA C-acyltransferase(decarboxylating, oxoacyl- and enoyl-reducing) (rxn05322_c0), EC 1.3.1.9
   H+ + NADH + But-2-enoyl-[acyl-carrier protein] => NAD + Butyryl-ACP  (cytosol)
   Genes: KDHFCO_02875 or KDHFCO_09475

22. Dodecanoyl-[acyl-carrier protein]:malonyl-CoA C-acyltransferase(decarboxylating, oxoacyl- and enoyl-reducing) (rxn05324_c0), EC 1.3.1.9
   H+ + NADH + (2E)-Dodecenoyl-[acp] => NAD + Dodecanoyl-ACP  (cytosol)
   Genes: KDHFCO_02875 or KDHFCO_09475

23. (3R)-3-Hydroxybutanoyl-[acyl-carrier-protein] hydro-lyase (rxn05330_c0), EC 4.2.1.59, 4.2.1.58, 4.2.1.60, 4.2.1.61
   D-3-Hydroxyhexanoyl-[acp] <=> H2O + (2E)-Hexenoyl-[acp]  (cytosol)
   Genes: KDHFCO_02870 or KDHFCO_09235 or KDHFCO_09475

24. Hexanoyl-[acyl-carrier protein]:malonyl-CoA C-acyltransferase(decarboxylating, oxoacyl- and enoyl-reducing) (rxn05326_c0), EC 1.3.1.9
   H+ + NADH + (2E)-Hexenoyl-[acp] => NAD + Hexanoyl-ACP  (cytosol)
   Genes: KDHFCO_02875 or KDHFCO_09475

25. Hexanoyl-[acyl-carrier protein]:oxoacyl- and enoyl-reducing and thioester-hydrolysing) (rxn05357_c0), EC 1.3.1.10, 1.3.1.104, 1.3.1.39
   H+ + NADPH + (2E)-Hexenoyl-[acp] => NADP + Hexanoyl-ACP  (cytosol)
   Genes: KDHFCO_02875 or KDHFCO_09475

26. (3R)-3-Hydroxypalmitoyl-[acyl-carrier-protein] hydro-lyase (rxn05332_c0), EC 4.2.1.59, 4.2.1.58, 4.2.1.60, 4.2.1.61
   R-3-hydroxypalmitoyl-acyl-carrierprotein- <=> H2O + (2E)-Hexadecenoyl-[acp]  (cytosol)
   Genes: KDHFCO_02870 or KDHFCO_09235 or KDHFCO_09475

27. Hexadecanoyl-[acyl-carrier protein]:malonyl-CoA C-acyltransferase(decarboxylating, oxoacyl- and enoyl-reducing) (rxn05328_c0), EC 1.3.1.9
   H+ + NADH + (2E)-Hexadecenoyl-[acp] => NAD + hexadecanoyl-acp  (cytosol)
   Genes: KDHFCO_02875 or KDHFCO_09475

28. Hexadecanoyl-[acyl-carrier protein:malonyl-CoA C-acyltransferase(decarboxylating, oxoacyl- and enoyl-reducing and thioester-hydrolysing) (rxn05354_c0), EC 1.3.1.39, 1.3.1.10
   H+ + NADPH + (2E)-Hexadecenoyl-[acp] => NADP + hexadecanoyl-acp  (cytosol)
   Genes: KDHFCO_02875 or KDHFCO_09475

29. (3R)-3-Hydroxybutanoyl-[acyl-carrier-protein] hydro-lyase (rxn05334_c0), EC 4.2.1.59, 4.2.1.58, 4.2.1.60, 4.2.1.61
   (R)-3-Hydroxyoctanoyl-[acyl-carrier protein] => H2O + (2E)-Octenoyl-[acp]  (cytosol)
   Genes: KDHFCO_02870 or KDHFCO_09235 or KDHFCO_09475

30. Octanoyl-[acyl-carrier protein]:malonyl-CoA C-acyltransferase(decarboxylating, oxoacyl- and enoyl-reducing) (rxn05325_c0), EC 1.3.1.9
   H+ + NADH + (2E)-Octenoyl-[acp] => NAD + Octanoyl-ACP  (cytosol)
   Genes: KDHFCO_02875 or KDHFCO_09475

31. Octanoyl-[acyl-carrier protein]:malonyl-CoA C-acyltransferase(decarboxylating, oxoacyl- and enoyl-reducing and thioester-hydrolysing) (rxn05352_c0), EC 1.3.1.10, 1.3.1.104, 1.3.1.39
   H+ + NADPH + (2E)-Octenoyl-[acp] => NADP + Octanoyl-ACP  (cytosol)
   Genes: KDHFCO_02875 or KDHFCO_09475

32. (3R)-3-Hydroxypalmitoyl-[acyl-carrier-protein] hydro-lyase (rxn05335_c0), EC 4.2.1.59, 4.2.1.58, 4.2.1.60, 4.2.1.61
   HMA <=> H2O + (2E)-Tetradecenoyl-[acp]  (cytosol)
   Genes: KDHFCO_02870 or KDHFCO_09235 or KDHFCO_09475

33. Tetradecanoyl-[acyl-carrier protein]:malonyl-CoA C-acyltransferase(decarboxylating, oxoacyl- and enoyl-reducing) (rxn05323_c0), EC 1.3.1.9
   H+ + NADH + (2E)-Tetradecenoyl-[acp] => NAD + Myristoyl-ACP  (cytosol)
   Genes: KDHFCO_02875 or KDHFCO_09475

34. Tetradecanoyl-[acyl-carrier protein]:malonyl-CoA C-acyltransferase(decarboxylating, oxoacyl- and enoyl-reducing and thioester-hydrolysing) (rxn05351_c0), EC 1.3.1.39, 1.3.1.10
   H+ + NADPH + (2E)-Tetradecenoyl-[acp] => NADP + Myristoyl-ACP  (cytosol)
   Genes: KDHFCO_02875 or KDHFCO_09475

35. Dodecanoyl-[acyl-carrier protein]: malonyl-CoA C-acyltransferase(decarboxylating, oxoacyl- and enoyl-reducing and thioester-hydrolysing) (rxn05355_c0), EC 1.3.1.10, 1.3.1.104, 1.3.1.39
   H+ + NADPH + (2E)-Dodecenoyl-[acp] => NADP + Dodecanoyl-ACP  (cytosol)
   Genes: KDHFCO_02875 or KDHFCO_09475

Genes: KDHFCO_09220, KDHFCO_09225, KDHFCO_02875, KDHFCO_09475, KDHFCO_02870, KDHFCO_09235, KDHFCO_09245, KDHFCO_09265, KDHFCO_09255